One subsystem of KBase model GCF_000237995.1, a genome-scale metabolic model of Pediococcus claussenii ATCC BAA-344: 3 reactions and 4 genes.
The model file names no subsystems; reactions are grouped by the subsystem or pathway that their identifiers have in BiGG, VMH, KEGG or MetaCyc, so a group may be only a fragment of its pathway.

1. thiazole phosphate synthesis
   ATP + L-Tyrosine + L-Cysteine + 1-deoxy-D-xylulose5-phosphate -> H2O + CO2 + PPi + AMP + L-Alanine + 2 H+ + 4-Methyl-5--2-phosphoethyl-thiazole + 4-Hydroxy-benzylalcohol  (cytosol)
   Genes: PECL_RS03305 and PECL_RS03905 and PECL_RS00315

2. Cobalt-precorrin-2 C(20)-methyltransferase, EC 2.1.1.151
   S-Adenosyl-L-methionine + 2 H+ + Cobalt-precorrin 2 <-> S-Adenosyl-homocysteine + Cobalt-precorrin 3  (cytosol)
   Genes: PECL_RS06675

3. S-adenosylmethione:2-demethylmenaquinone methyltransferase
   S-Adenosyl-L-methionine + 2-Demethylmenaquinone 8 -> S-Adenosyl-homocysteine + H+ + Menaquinone 8  (cytosol)

Genes: PECL_RS03305, PECL_RS03905, PECL_RS00315, PECL_RS06675

Subsystem: Cofactor and Prosthetic Group Biosynthesis